GCA_051201525.1 (dienerlab/2026_strain_course): thiamine salvage IV (yeast)
Organism: an organism or community that the file does not name
3 reactions and 2 genes.

1. ATP:4-amino-5-hydroxymethyl-2-methylpyrimidine 5-phosphotransferase, EC 2.7.1.49
   ATP + Toxopyrimidine → H+ + ADP + 4-Amino-5-phosphomethyl-2-methylpyrimidine  (cytosol)
   Genes: CP170812_1_826
   KEGG R03471; MetaNetX MNXR100664

2. ATP:4-amino-2-methyl-5-phosphomethylpyrimidine phosphotransferase, EC 2.7.4.7
   H+ + ATP + 4-Amino-5-phosphomethyl-2-methylpyrimidine ⇌ ADP + 4-Amino-2-methyl-5-diphosphomethylpyrimidine  (cytosol)
   Genes: CP170812_1_826
   KEGG R04509; MetaNetX MNXR103045

3. ATP:4-methyl-5-(2-hydroxyethyl)-thiazole 2-phosphotransferase, EC 2.7.1.50
   ATP + 4-Methyl-5--2-hydroxyethyl-thiazole → H+ + ADP + 4-Methyl-5--2-phosphoethyl-thiazole  (cytosol)
   Genes: CP170812_1_828
   KEGG R04448; MetaNetX MNXR100611

Genes: CP170812_1_826, CP170812_1_828